Fatty acid biosynthesis - Sphingopyxis macrogoltabida EY-1
KEGG pathway smag00061
Organism: Sphingopyxis macrogoltabida EY-1 (Prokaryotes > Bacteria > Alphaproteobacteria > Sphingopyxis)
The steps and any description are KEGG's general ones. This genome's genes are matched to them by orthology.
Class: Metabolism > Lipid metabolism

[Fatty acid biosynthesis, elongation (module M00083, complete in this genome)]
1) Acetyl-[acyl-carrier protein] + Malonyl-[acyl-carrier protein] => Acetoacetyl-[acp]. Acetyl-[acyl-carrier protein] + Malonyl-[acyl-carrier protein] <=> Acetoacetyl-[acp] + CO2 + Acyl-carrier protein (R04355, EC 2.3.1.179). Catalysed by 3-oxoacyl-[acyl-carrier-protein] synthase II: AN936_13490.
2) Acetoacetyl-[acp] <=> (3R)-3-Hydroxybutanoyl-[acyl-carrier protein]. (3R)-3-Hydroxybutanoyl-[acyl-carrier protein] + NADP+ <=> Acetoacetyl-[acp] + NADPH + H+ (R04533, EC 1.1.1.100). Catalysed by 3-oxoacyl-[acyl-carrier protein] reductase: AN936_02015, AN936_04400, AN936_05580, AN936_05975, AN936_08195, AN936_08200, AN936_08210, AN936_08215, AN936_12705, AN936_16250, AN936_17360, AN936_17955.
3) (3R)-3-Hydroxybutanoyl-[acyl-carrier protein] <=> But-2-enoyl-[acyl-carrier protein]. (3R)-3-Hydroxybutanoyl-[acyl-carrier protein] <=> But-2-enoyl-[acyl-carrier protein] + H2O (R04428, EC 4.2.1.59). Catalysed by 3-hydroxyacyl-[acyl-carrier-protein] dehydratase: AN936_04310.
4) But-2-enoyl-[acyl-carrier protein] <=> Butyryl-[acp]. Butyryl-[acp] + NAD+ <=> But-2-enoyl-[acyl-carrier protein] + NADH + H+ (R04429, EC 1.3.1.9). Catalysed by enoyl-[acyl-carrier protein] reductase I: AN936_15020; enoyl-[acyl-carrier protein] reductase II: AN936_04070. Alternatively: Butyryl-[acp] + NADP+ <=> But-2-enoyl-[acyl-carrier protein] + NADPH + H+ (R04430, EC 1.3.1.10). Catalysed by enoyl-[acyl-carrier protein] reductase I: AN936_15020.
5) Butyryl-[acp] + Malonyl-[acyl-carrier protein] => 3-Oxohexanoyl-[acp]. Butyryl-[acp] + Malonyl-[acyl-carrier protein] <=> 3-Oxohexanoyl-[acp] + CO2 + Acyl-carrier protein (R04952, EC 2.3.1.179). Catalysed by 3-oxoacyl-[acyl-carrier-protein] synthase II: AN936_13490.
6) 3-Oxohexanoyl-[acp] <=> (3R)-3-Hydroxyhexanoyl-[acyl-carrier protein]. (3R)-3-Hydroxyhexanoyl-[acyl-carrier protein] + NADP+ <=> 3-Oxohexanoyl-[acp] + NADPH + H+ (R04953, EC 1.1.1.100). Catalysed by 3-oxoacyl-[acyl-carrier protein] reductase: AN936_02015, AN936_04400, AN936_05580, AN936_05975, AN936_08195, AN936_08200, AN936_08210, AN936_08215, AN936_12705, AN936_16250, AN936_17360, AN936_17955.
7) (3R)-3-Hydroxyhexanoyl-[acyl-carrier protein] <=> trans-Hex-2-enoyl-[acp]. (3R)-3-Hydroxyhexanoyl-[acyl-carrier protein] <=> trans-Hex-2-enoyl-[acp] + H2O (R04954, EC 4.2.1.59). Catalysed by 3-hydroxyacyl-[acyl-carrier-protein] dehydratase: AN936_04310.
8) trans-Hex-2-enoyl-[acp] <=> Hexanoyl-[acp]. Hexanoyl-[acp] + NAD+ <=> trans-Hex-2-enoyl-[acp] + NADH + H+ (R04955, EC 1.3.1.9). Catalysed by enoyl-[acyl-carrier protein] reductase I: AN936_15020; enoyl-[acyl-carrier protein] reductase II: AN936_04070. Alternatively: Hexanoyl-[acp] + NADP+ <=> trans-Hex-2-enoyl-[acp] + NADPH + H+ (R04956, EC 1.3.1.10). Catalysed by enoyl-[acyl-carrier protein] reductase I: AN936_15020.
9) Hexanoyl-[acp] + Malonyl-[acyl-carrier protein] => 3-Oxooctanoyl-[acp]. Hexanoyl-[acp] + Malonyl-[acyl-carrier protein] <=> 3-Oxooctanoyl-[acp] + CO2 + Acyl-carrier protein (R04957, EC 2.3.1.179). Catalysed by 3-oxoacyl-[acyl-carrier-protein] synthase II: AN936_13490.
10) 3-Oxooctanoyl-[acp] <=> (3R)-3-Hydroxyoctanoyl-[acyl-carrier protein]. (3R)-3-Hydroxyoctanoyl-[acyl-carrier protein] + NADP+ <=> 3-Oxooctanoyl-[acp] + NADPH + H+ (R04536, EC 1.1.1.100). Catalysed by 3-oxoacyl-[acyl-carrier protein] reductase: AN936_02015, AN936_04400, AN936_05580, AN936_05975, AN936_08195, AN936_08200, AN936_08210, AN936_08215, AN936_12705, AN936_16250, AN936_17360, AN936_17955.
11) (3R)-3-Hydroxyoctanoyl-[acyl-carrier protein] <=> trans-Oct-2-enoyl-[acp]. (3R)-3-Hydroxyoctanoyl-[acyl-carrier protein] <=> trans-Oct-2-enoyl-[acp] + H2O (R04537, EC 4.2.1.59). Catalysed by 3-hydroxyacyl-[acyl-carrier-protein] dehydratase: AN936_04310.
12) trans-Oct-2-enoyl-[acp] <=> Octanoyl-[acp]. Octanoyl-[acp] + NAD+ <=> trans-Oct-2-enoyl-[acp] + NADH + H+ (R04958, EC 1.3.1.9). Catalysed by enoyl-[acyl-carrier protein] reductase I: AN936_15020; enoyl-[acyl-carrier protein] reductase II: AN936_04070. Alternatively: Octanoyl-[acp] + NADP+ <=> trans-Oct-2-enoyl-[acp] + NADPH + H+ (R04959, EC 1.3.1.10). Catalysed by enoyl-[acyl-carrier protein] reductase I: AN936_15020.
13) Octanoyl-[acp] + Malonyl-[acyl-carrier protein] => 3-Oxodecanoyl-[acp]. Octanoyl-[acp] + Malonyl-[acyl-carrier protein] <=> 3-Oxodecanoyl-[acp] + CO2 + Acyl-carrier protein (R04960, EC 2.3.1.179). Catalysed by 3-oxoacyl-[acyl-carrier-protein] synthase II: AN936_13490.
14) 3-Oxodecanoyl-[acp] <=> (3R)-3-Hydroxydecanoyl-[acyl-carrier protein]. (3R)-3-Hydroxydecanoyl-[acyl-carrier protein] + NADP+ <=> 3-Oxodecanoyl-[acp] + NADPH (R04534, EC 1.1.1.100). Catalysed by 3-oxoacyl-[acyl-carrier protein] reductase: AN936_02015, AN936_04400, AN936_05580, AN936_05975, AN936_08195, AN936_08200, AN936_08210, AN936_08215, AN936_12705, AN936_16250, AN936_17360, AN936_17955.
15) (3R)-3-Hydroxydecanoyl-[acyl-carrier protein] <=> trans-Dec-2-enoyl-[acp]. (3R)-3-Hydroxydecanoyl-[acyl-carrier protein] <=> trans-Dec-2-enoyl-[acp] + H2O (R04535, EC 4.2.1.59). Catalysed by 3-hydroxyacyl-[acyl-carrier-protein] dehydratase: AN936_04310.
16) trans-Dec-2-enoyl-[acp] <=> Decanoyl-[acp]. Decanoyl-[acp] + NAD+ <=> trans-Dec-2-enoyl-[acp] + NADH + H+ (R04961, EC 1.3.1.9). Catalysed by enoyl-[acyl-carrier protein] reductase I: AN936_15020; enoyl-[acyl-carrier protein] reductase II: AN936_04070. Alternatively: Decanoyl-[acp] + NADP+ <=> trans-Dec-2-enoyl-[acp] + NADPH + H+ (R04962, EC 1.3.1.10). Catalysed by enoyl-[acyl-carrier protein] reductase I: AN936_15020.
17) Decanoyl-[acp] + Malonyl-[acyl-carrier protein] => 3-Oxododecanoyl-[acp]. Decanoyl-[acp] + Malonyl-[acyl-carrier protein] <=> 3-Oxododecanoyl-[acp] + CO2 + Acyl-carrier protein (R04963, EC 2.3.1.179). Catalysed by 3-oxoacyl-[acyl-carrier-protein] synthase II: AN936_13490.
18) 3-Oxododecanoyl-[acp] <=> (3R)-3-Hydroxydodecanoyl-[acyl-carrier protein]. (3R)-3-Hydroxydodecanoyl-[acyl-carrier protein] + NADP+ <=> 3-Oxododecanoyl-[acp] + NADPH + H+ (R04964, EC 1.1.1.100). Catalysed by 3-oxoacyl-[acyl-carrier protein] reductase: AN936_02015, AN936_04400, AN936_05580, AN936_05975, AN936_08195, AN936_08200, AN936_08210, AN936_08215, AN936_12705, AN936_16250, AN936_17360, AN936_17955.
19) (3R)-3-Hydroxydodecanoyl-[acyl-carrier protein] <=> trans-Dodec-2-enoyl-[acp]. (3R)-3-Hydroxydodecanoyl-[acyl-carrier protein] <=> trans-Dodec-2-enoyl-[acp] + H2O (R04965, EC 4.2.1.59). Catalysed by 3-hydroxyacyl-[acyl-carrier-protein] dehydratase: AN936_04310.
20) trans-Dodec-2-enoyl-[acp] <=> Dodecanoyl-[acyl-carrier protein]. Dodecanoyl-[acyl-carrier protein] + NAD+ <=> trans-Dodec-2-enoyl-[acp] + NADH + H+ (R04724, EC 1.3.1.9). Catalysed by enoyl-[acyl-carrier protein] reductase I: AN936_15020; enoyl-[acyl-carrier protein] reductase II: AN936_04070. Alternatively: Dodecanoyl-[acyl-carrier protein] + NADP+ <=> trans-Dodec-2-enoyl-[acp] + NADPH + H+ (R04725, EC 1.3.1.10). Catalysed by enoyl-[acyl-carrier protein] reductase I: AN936_15020.
21) Dodecanoyl-[acyl-carrier protein] + Malonyl-[acyl-carrier protein] => 3-Oxotetradecanoyl-[acp]. Dodecanoyl-[acyl-carrier protein] + Malonyl-[acyl-carrier protein] <=> 3-Oxotetradecanoyl-[acp] + CO2 + Acyl-carrier protein (R04726, EC 2.3.1.179). Catalysed by 3-oxoacyl-[acyl-carrier-protein] synthase II: AN936_13490.
22) 3-Oxotetradecanoyl-[acp] <=> (3R)-3-Hydroxytetradecanoyl-[acyl-carrier protein]. (3R)-3-Hydroxytetradecanoyl-[acyl-carrier protein] + NADP+ <=> 3-Oxotetradecanoyl-[acp] + NADPH + H+ (R04566, EC 1.1.1.100). Catalysed by 3-oxoacyl-[acyl-carrier protein] reductase: AN936_02015, AN936_04400, AN936_05580, AN936_05975, AN936_08195, AN936_08200, AN936_08210, AN936_08215, AN936_12705, AN936_16250, AN936_17360, AN936_17955.
23) (3R)-3-Hydroxytetradecanoyl-[acyl-carrier protein] <=> trans-Tetradec-2-enoyl-[acp]. (3R)-3-Hydroxytetradecanoyl-[acyl-carrier protein] <=> trans-Tetradec-2-enoyl-[acp] + H2O (R04568, EC 4.2.1.59). Catalysed by 3-hydroxyacyl-[acyl-carrier-protein] dehydratase: AN936_04310.
24) trans-Tetradec-2-enoyl-[acp] <=> Tetradecanoyl-[acp]. Tetradecanoyl-[acp] + NAD+ <=> trans-Tetradec-2-enoyl-[acp] + NADH + H+ (R04966, EC 1.3.1.9). Catalysed by enoyl-[acyl-carrier protein] reductase I: AN936_15020; enoyl-[acyl-carrier protein] reductase II: AN936_04070. Alternatively: Tetradecanoyl-[acp] + NADP+ <=> trans-Tetradec-2-enoyl-[acp] + NADPH + H+ (R04967, EC 1.3.1.10). Catalysed by enoyl-[acyl-carrier protein] reductase I: AN936_15020.
25) Tetradecanoyl-[acp] + Malonyl-[acyl-carrier protein] => 3-Oxohexadecanoyl-[acp]. Tetradecanoyl-[acp] + Malonyl-[acyl-carrier protein] <=> 3-Oxohexadecanoyl-[acp] + CO2 + Acyl-carrier protein (R04968, EC 2.3.1.179). Catalysed by 3-oxoacyl-[acyl-carrier-protein] synthase II: AN936_13490.
26) 3-Oxohexadecanoyl-[acp] <=> (3R)-3-Hydroxypalmitoyl-[acyl-carrier protein]. (3R)-3-Hydroxypalmitoyl-[acyl-carrier protein] + NADP+ <=> 3-Oxohexadecanoyl-[acp] + NADPH + H+ (R04543, EC 1.1.1.100). Catalysed by 3-oxoacyl-[acyl-carrier protein] reductase: AN936_02015, AN936_04400, AN936_05580, AN936_05975, AN936_08195, AN936_08200, AN936_08210, AN936_08215, AN936_12705, AN936_16250, AN936_17360, AN936_17955.
27) (3R)-3-Hydroxypalmitoyl-[acyl-carrier protein] <=> trans-Hexadec-2-enoyl-[acp]. (3R)-3-Hydroxypalmitoyl-[acyl-carrier protein] <=> trans-Hexadec-2-enoyl-[acp] + H2O (R04544, EC 4.2.1.59). Catalysed by 3-hydroxyacyl-[acyl-carrier-protein] dehydratase: AN936_04310.
28) trans-Hexadec-2-enoyl-[acp] <=> Hexadecanoyl-[acp]. Hexadecanoyl-[acp] + NAD+ <=> trans-Hexadec-2-enoyl-[acp] + NADH + H+ (R04969, EC 1.3.1.9). Catalysed by enoyl-[acyl-carrier protein] reductase I: AN936_15020; enoyl-[acyl-carrier protein] reductase II: AN936_04070. Alternatively: Hexadecanoyl-[acp] + NADP+ <=> trans-Hexadec-2-enoyl-[acp] + NADPH + H+ (R04970, EC 1.3.1.10). Catalysed by enoyl-[acyl-carrier protein] reductase I: AN936_15020.

[Fatty acid biosynthesis, initiation (module M00082, complete in this genome)]
1) Acetyl-CoA <=> Malonyl-CoA. ATP + Acetyl-CoA + HCO3- <=> ADP + Orthophosphate + Malonyl-CoA (R00742, EC 6.4.1.2). Catalysed by acetyl-CoA carboxylase, biotin carboxylase subunit: AN936_04010, AN936_12215; acetyl-CoA carboxylase carboxyl transferase subunit alpha: AN936_15920; acetyl-CoA carboxylase carboxyl transferase subunit beta: AN936_08755; acetyl-CoA carboxylase biotin carboxyl carrier protein: AN936_04005, AN936_11075, AN936_12210.
2) Malonyl-CoA => Malonyl-[acyl-carrier protein]. Malonyl-CoA + Acyl-carrier protein <=> CoA + Malonyl-[acyl-carrier protein] (R01626, EC 2.3.1.39). Catalysed by [acyl-carrier-protein] S-malonyltransferase: AN936_12710, AN936_21545.
3) From the substrate of step 1: Acetyl-CoA => Acetyl-[acyl-carrier protein]. Reaction R01624. No gene is listed for this step.
4) Acetyl-[acyl-carrier protein] + Malonyl-[acyl-carrier protein] => Acetoacetyl-[acp]. Reaction R04355 (AN936_13490), as in step 1 of module M00083.
* Alternative to steps 3-4: Acetyl-CoA + Malonyl-[acyl-carrier protein] => Acetoacetyl-[acp]. Acetyl-CoA + Malonyl-[acyl-carrier protein] <=> Acetoacetyl-[acp] + CoA + CO2 (R10707, EC 2.3.1.180). Catalysed by 3-oxoacyl-[acyl-carrier-protein] synthase III: AN936_10565, AN936_10880.

[Further reactions]
* Hexadecanoic acid => Palmitoyl-CoA. ATP + Hexadecanoic acid + CoA <=> AMP + Palmitoyl-CoA + Diphosphate (R01280, EC 6.2.1.3). Catalysed by long-chain-fatty-acid---CoA ligase: AN936_08030, AN936_08205, AN936_13150, AN936_14920, AN936_16975, AN936_23330.
* Acyl-[acyl-carrier protein] + Malonyl-[acyl-carrier protein] => 3-Oxoacyl-[acyl-carrier protein]. Acyl-[acyl-carrier protein] + Malonyl-[acyl-carrier protein] <=> 3-Oxoacyl-[acyl-carrier protein] + CO2 + Acyl-carrier protein (R02768, EC 2.3.1.179). Catalysed by 3-oxoacyl-[acyl-carrier-protein] synthase II: AN936_13490.
* 3-Oxoacyl-[acyl-carrier protein] <=> (3R)-3-Hydroxyacyl-[acyl-carrier protein]. (3R)-3-Hydroxyacyl-[acyl-carrier protein] + NADP+ <=> 3-Oxoacyl-[acyl-carrier protein] + NADPH + H+ (R02767, EC 1.1.1.100). Catalysed by 3-oxoacyl-[acyl-carrier protein] reductase: AN936_02015, AN936_04400, AN936_05580, AN936_05975, AN936_08195, AN936_08200, AN936_08210, AN936_08215, AN936_12705, AN936_16250, AN936_17360, AN936_17955.
* (3R)-3-Hydroxyacyl-[acyl-carrier protein] <=> trans-2,3-Dehydroacyl-[acyl-carrier protein]. (3R)-3-Hydroxyacyl-[acyl-carrier protein] <=> trans-2,3-Dehydroacyl-[acyl-carrier protein] + H2O (R10208, EC 4.2.1.59). Catalysed by 3-hydroxyacyl-[acyl-carrier-protein] dehydratase: AN936_04310.
* trans-2,3-Dehydroacyl-[acyl-carrier protein] <=> Acyl-[acyl-carrier protein]. Acyl-[acyl-carrier protein] + NAD+ <=> trans-2,3-Dehydroacyl-[acyl-carrier protein] + NADH + H+ (R01403, EC 1.3.1.9). Catalysed by enoyl-[acyl-carrier protein] reductase I: AN936_15020; enoyl-[acyl-carrier protein] reductase II: AN936_04070.
* trans-2,3-Dehydroacyl-[acyl-carrier protein] <=> Acyl-[acyl-carrier protein]. Acyl-[acyl-carrier protein] + NADP+ <=> trans-2,3-Dehydroacyl-[acyl-carrier protein] + NADPH + H+ (R01404, EC 1.3.1.10). Catalysed by enoyl-[acyl-carrier protein] reductase I: AN936_15020.
* Hexadecanoyl-[acp] + Malonyl-[acyl-carrier protein] => 3-Oxostearoyl-[acp]. Hexadecanoyl-[acp] + Malonyl-[acyl-carrier protein] <=> 3-Oxostearoyl-[acp] + Acyl-carrier protein + CO2 (R07762, EC 2.3.1.179). Catalysed by 3-oxoacyl-[acyl-carrier-protein] synthase II: AN936_13490.
* 3-Oxostearoyl-[acp] <=> (3R)-3-Hydroxyoctadecanoyl-[acyl-carrier protein]. 3-Oxostearoyl-[acp] + NADPH + H+ <=> (3R)-3-Hydroxyoctadecanoyl-[acyl-carrier protein] + NADP+ (R07763, EC 1.1.1.100). Catalysed by 3-oxoacyl-[acyl-carrier protein] reductase: AN936_02015, AN936_04400, AN936_05580, AN936_05975, AN936_08195, AN936_08200, AN936_08210, AN936_08215, AN936_12705, AN936_16250, AN936_17360, AN936_17955.
* (3R)-3-Hydroxyoctadecanoyl-[acyl-carrier protein] <=> (2E)-Octadecenoyl-[acp]. (3R)-3-Hydroxyoctadecanoyl-[acyl-carrier protein] <=> (2E)-Octadecenoyl-[acp] + H2O (R07764, EC 2.3.1.-, 4.2.1.-). Catalysed by 3-hydroxyacyl-[acyl-carrier-protein] dehydratase: AN936_04310.
* (2E)-Octadecenoyl-[acp] <=> Octadecanoyl-[acyl-carrier protein]. (2E)-Octadecenoyl-[acp] + NADH + H+ <=> Octadecanoyl-[acyl-carrier protein] + NAD+ (R07765, EC 1.3.1.9). Catalysed by enoyl-[acyl-carrier protein] reductase I: AN936_15020; enoyl-[acyl-carrier protein] reductase II: AN936_04070.
* Long-chain fatty acid => Long-chain acyl-CoA. ATP + Long-chain fatty acid + CoA <=> AMP + Diphosphate + Long-chain acyl-CoA (R00390, EC 6.2.1.3). Catalysed by long-chain-fatty-acid---CoA ligase: AN936_08030, AN936_08205, AN936_13150, AN936_14920, AN936_16975, AN936_23330.

[Other genes on the map]
* AN936_04440: acyl carrier protein [K02078]
* AN936_06080: phosphopantetheine-binding protein [K02078]
* AN936_13495: acyl carrier protein [K02078]

[Compounds on the reference map, across all species]
Acetyl-CoA; Malonyl-CoA; Palmitoyl-CoA; Acyl-[acyl-carrier protein]; Acyl-carrier protein; Hexadecanoic acid; Malonate; Long-chain fatty acid; 3-Oxoacyl-[acyl-carrier protein]; trans-2,3-Dehydroacyl-[acyl-carrier protein]; (9Z)-Octadecenoic acid; Oleoyl-[acyl-carrier protein]; Malonyl-[acyl-carrier protein]; (3R)-3-Hydroxyacyl-[acyl-carrier protein]; Octadecanoic acid; Decanoic acid; Dodecanoic acid; Long-chain acyl-CoA; Acetyl-[acyl-carrier protein]; Octadecanoyl-[acyl-carrier protein]; cis-Dec-3-enoyl-[acp]; But-2-enoyl-[acyl-carrier protein]; (3R)-3-Hydroxybutanoyl-[acyl-carrier protein]; (3R)-3-Hydroxydecanoyl-[acyl-carrier protein]; (3R)-3-Hydroxyoctanoyl-[acyl-carrier protein]; (3R)-3-Hydroxypalmitoyl-[acyl-carrier protein]; (3R)-3-Hydroxytetradecanoyl-[acyl-carrier protein]; Dodecanoyl-[acyl-carrier protein]; Acetoacetyl-[acp]; Butyryl-[acp]; 3-Oxohexanoyl-[acp]; (3R)-3-Hydroxyhexanoyl-[acyl-carrier protein]; trans-Hex-2-enoyl-[acp]; Hexanoyl-[acp]; 3-Oxooctanoyl-[acp]; trans-Oct-2-enoyl-[acp]; Octanoyl-[acp]; 3-Oxodecanoyl-[acp]; trans-Dec-2-enoyl-[acp]; Decanoyl-[acp]; 3-Oxododecanoyl-[acp]; (3R)-3-Hydroxydodecanoyl-[acyl-carrier protein]; trans-Dodec-2-enoyl-[acp]; 3-Oxotetradecanoyl-[acp]; trans-Tetradec-2-enoyl-[acp]; Tetradecanoyl-[acp]; 3-Oxohexadecanoyl-[acp]; trans-Hexadec-2-enoyl-[acp]; Hexadecanoyl-[acp]; Octanoic acid; Tetradecanoic acid; (9Z)-Hexadecenoic acid; 3-Oxostearoyl-[acp]; (3R)-3-Hydroxyoctadecanoyl-[acyl-carrier protein]; (2E)-Octadecenoyl-[acp]; Hexadecenoyl-[acyl-carrier protein]; Long-chain acyl-[acyl-carrier protein]; n-7 Unsaturated acyl-[acyl-carrier protein]

[Modules complete in this genome]
* beta-Oxidation, acyl-CoA synthesis (M00086)
* Fatty acid biosynthesis, initiation (M00082)
* Fatty acid biosynthesis, elongation (M00083)

[Related pathways]
* Citrate cycle (TCA cycle); Fatty acid degradation; beta-Alanine metabolism; Glycerolipid metabolism; Glycerophospholipid metabolism; Pyruvate metabolism; Lipoic acid metabolism
